84112.3 (emmamglass/PATHGENN): Transport
Organism: Eggerthella lenta
39 reactions.
The model file names no subsystems; reactions are grouped by the subsystem or pathway that their identifiers have in BiGG, VMH, KEGG or MetaCyc, so a group may be only a fragment of its pathway.

- H+ [extracellular] + Nitrite [extracellular] + 3 Menaquinol 8 [extracellular] => 3 Menaquinone 8 [cytosol] + 2 H2O [cytosol] + NH3 [cytosol]. Nitrite reductase (Menaquinol-8), no gene assigned.
- Trithionate [extracellular] + Menaquinol 8 [extracellular] <=> Sulfite [cytosol] + H2S2O3 [cytosol] + Menaquinone 8 [cytosol]. Trithionate Reductase, no gene assigned.
- 2 L-Leucine [extracellular] + 2 H+ [extracellular] <=> 2 H+ [cytosol] + 2 L-Leucine [cytosol]. Cotransport of L-leucine and H+, no gene assigned.
- Ca2+ [extracellular] <=> Ca2+ [cytosol]. calcium (Ca+2) transport via diffusion (extracellular to periplasm), no gene assigned.
- Deoxycytidine [extracellular] <=> Deoxycytidine [cytosol]. deoxycytidine transport via diffusion (extracellular to periplasm), no gene assigned.
- Sulfate [extracellular] + 2 Na+ [extracellular] <=> 2 Na+ [cytosol] + Sulfate [cytosol]. sulfate transport via sodium symport, no gene assigned.
- Nicotinamide [extracellular] <=> Nicotinamide [cytosol]. Nicotinamide Transport, no gene assigned.
- Mn2+ [extracellular] <=> Mn2+ [cytosol]. manganese transport in via permease (no H+), no gene assigned.
- Pyridoxol [extracellular] <=> Pyridoxol [cytosol]. Vitamin B6 Transport (Plasma Membrane), no gene assigned.
- H2O [extracellular] + L-Valine [extracellular] + ATP [cytosol] => ADP [cytosol] + Phosphate [cytosol] + H+ [cytosol] + L-Valine [cytosol]. Nonpolar-Amino-Acid-Transporting Atpase (EC 3.6.3.22), no gene assigned.
- D-mannose-6-phosphate [extracellular] + H+ [extracellular] <=> D-mannose-6-phosphate [cytosol] + H+ [cytosol]. MAN6P transport in/out via proton symport, no gene assigned.
- 2 Phosphate [extracellular] + D-mannose-6-phosphate [extracellular] <=> 2 Phosphate [cytosol] + D-mannose-6-phosphate [cytosol]. Mannose-6-phosphate transport via phosphate antiport (periplasm), no gene assigned.
- Thiamin [extracellular] <=> Thiamin [cytosol]. Thiamine transport via diffusion (extracellular to periplasm), no gene assigned.
- 2 L-Phenylalanine [extracellular] + 2 H+ [extracellular] <=> 2 L-Phenylalanine [cytosol] + 2 H+ [cytosol]. Cotransport of L-phenylalanine and H+, no gene assigned.
- 2 NADPH [cytosol] + O2 [cytosol] + 14 H+ [cytosol] => 2 H2O [extracellular] + 2 NADP [cytosol] + 12 H+ [extracellular]. Light_rxn_1, no gene assigned.
- Thyminose [extracellular] <=> Thyminose [cytosol]. Trans-Rxnavi-26433.Ce.Brachyexp.2-Deoxyribose_2-Deoxyribose, no gene assigned.
- Mg [extracellular] <=> Mg [cytosol]. magnesium transport in/out via permease (no H+) (EC 1.A.35.-.-), no gene assigned.
- Co2+ [extracellular] + H2O [extracellular] + ATP [cytosol] <=> ADP [cytosol] + Phosphate [cytosol] + H+ [cytosol] + Co2+ [cytosol]. Rxnbwi-115367.Ce, no gene assigned.
- L-Glutamate [extracellular] + L-Proline [extracellular] <=> L-Glutamate [cytosol] + L-Proline [cytosol]. -, no gene assigned.
- 2 Cl- [extracellular] + H+ [extracellular] <=> H+ [cytosol] + 2 Cl- [cytosol]. Chloride/Proton Antiport, no gene assigned.
- 2 L-Methionine [extracellular] + 2 H+ [extracellular] <=> 2 L-Methionine [cytosol] + 2 H+ [cytosol]. Cotransport of L-methionine and H+, no gene assigned.
- Allantoin [extracellular] + H+ [extracellular] <=> H+ [cytosol] + Allantoin [cytosol]. allantoin transport in via proton symport, no gene assigned.
- Adenosine [extracellular] <=> Adenosine [cytosol]. adenosine transport via diffusion (extracellular to periplasm), no gene assigned.
- Riboflavin [extracellular] <=> Riboflavin [cytosol]. Riboflavin permease, no gene assigned.
- H2O [extracellular] + ATP [cytosol] + L-Tryptophan [extracellular] => ADP [cytosol] + Phosphate [cytosol] + L-Tryptophan [cytosol] + H+ [cytosol]. Nonpolar-Amino-Acid-Transporting Atpase (EC 3.6.3.22), no gene assigned.
- H2O [extracellular] + ATP [cytosol] + L-Tyrosine [extracellular] => ADP [cytosol] + Phosphate [cytosol] + H+ [cytosol] + L-Tyrosine [cytosol]. ATP phosphohydrolase (polar-amino-acid-importing) (EC 3.6.3.21), no gene assigned.
- Folate [extracellular] <=> Folate [cytosol]. Folate Transport (Plasma Membrane), no gene assigned.
- 2 H+ [extracellular] + 2 L-Histidine [extracellular] <=> 2 H+ [cytosol] + 2 L-Histidine [cytosol]. Cotransport of L-histidine and H+, no gene assigned.
- BIOT [extracellular] <=> BIOT [cytosol]. TRANS-RXN0-240.cp, no gene assigned.
- H+ [extracellular] + L-Isoleucine [extracellular] <=> H+ [cytosol] + L-Isoleucine [cytosol]. Trans-Rxnbwi-115637.Ce.Maizeexp.Ile_Ile, no gene assigned.
- L-Aspartate [extracellular] + 2 H+ [extracellular] <=> L-Aspartate [cytosol] + 2 H+ [cytosol]. Aspartate transport via proton symport (2 H) (periplasm), no gene assigned.
- 2 L-Alanine [extracellular] + 2 H+ [extracellular] <=> 2 L-Alanine [cytosol] + 2 H+ [cytosol]. Cotransport of L-alanine and H+, no gene assigned.
- L-Asparagine [extracellular] + Na+ [extracellular] <=> L-Asparagine [cytosol] + Na+ [cytosol]. Asparagine/Na+ symporter, no gene assigned.
- 2 Glycine [extracellular] + 2 H+ [extracellular] <=> 2 Glycine [cytosol] + 2 H+ [cytosol]. Cotransport of L-glycine and H+, no gene assigned.
- L-Arginine [extracellular] + L-Glutamine [extracellular] <=> L-Arginine [cytosol] + L-Glutamine [cytosol]. sodium independent glutamine/arginine exchange, no gene assigned.
- 2 L-Serine [extracellular] + 2 H+ [extracellular] <=> 2 L-Serine [cytosol] + 2 H+ [cytosol]. Cotransport of L-serine and H+, no gene assigned.
- 2 H+ [extracellular] + 2 L-Cysteine [extracellular] <=> 2 H+ [cytosol] + 2 L-Cysteine [cytosol]. Cotransport of L-cysteine and H+, no gene assigned.
- H+ [extracellular] + L-Threonine [extracellular] <=> H+ [cytosol] + L-Threonine [cytosol]. Trans-Rxnbwi-115637.Ce.Maizeexp.Thr_Thr, no gene assigned.
- L-Lysine [extracellular] + H+ [extracellular] <=> L-Lysine [cytosol] + H+ [cytosol]. L-Lysine Transport Out Via Proton Antiport Reversible, no gene assigned.